Pathway: Pentose and glucuronate interconversions - Pseudoalteromonas sp. MM1
KEGG pathway psmm00040
Organism: Pseudoalteromonas sp. MM1 (Prokaryotes > Bacteria > other Gammaproteobacteria > Pseudoalteromonas)
Genes are placed on KEGG's reference pathway by orthology. The organism may not use every step.
Class: Metabolism > Carbohydrate metabolism

Reactions
- UDP-glucose <=> UDP-glucuronate. UDP-glucose + H2O + 2 NAD+ <=> UDP-glucuronate + 2 NADH + 2 H+ (R00286, EC 1.1.1.22). Catalysed by UDPglucose 6-dehydrogenase: PspMM1_04750.
- D-Glucose 1-phosphate => UDP-glucose. UTP + D-Glucose 1-phosphate <=> Diphosphate + UDP-glucose (R00289, EC 2.7.7.9). Catalysed by UTP--glucose-1-phosphate uridylyltransferase: galU_1 (PspMM1_04790), galU_2 (PspMM1_13520), galU_3 (PspMM1_23920).
- D-Xylose => D-Xylonolactone. D-Xylose + NAD+ <=> D-Xylonolactone + NADH + H+ (R01429, EC 1.1.1.175). Catalysed by D-xylose 1-dehydrogenase: PspMM1_02150.
- Links 2-Dehydro-3-deoxy-L-galactonate and (4S)-4,6-Dihydroxy-2,5-dioxohexanoate. 2-Dehydro-3-deoxy-L-galactonate + NAD+ <=> (4S)-4,6-Dihydroxy-2,5-dioxohexanoate + NADH + H+ (R11035, EC 1.1.1.389). Catalysed by 2-dehydro-3-deoxy-L-galactonate 5-dehydrogenase: PspMM1_18470.
- 4-Deoxy-L-threo-hex-4-enopyranuronate <=> 5-Dehydro-4-deoxy-D-glucuronate (R13196, EC 4.2.99.25). Catalysed by unsaturated pyranuronate lyase: PspMM1_19730, PspMM1_21170.
- 2-Dehydro-3-deoxy-D-gluconate <=> (4S)-4,6-Dihydroxy-2,5-dioxohexanoate. 2-Dehydro-3-deoxy-D-gluconate + NAD+ <=> (4S)-4,6-Dihydroxy-2,5-dioxohexanoate + NADH + H+ (R01542, EC 1.1.1.127). Catalysed by 2-dehydro-3-deoxy-D-gluconate 5-dehydrogenase: kduD1 (PspMM1_18460).
- D-Ribulose 5-phosphate <=> D-Xylulose 5-phosphate (R01529, EC 5.1.3.1). Catalysed by ribulose-phosphate 3-epimerase: PspMM1_03340.
